Reactions with no subsystem in an organism or community that the file does not name
Subsystem of SRR9220282.asm1 (Gibbons-Lab/2021_microbiome_course_data), a genome-scale metabolic model of an organism or community that the file does not name. It holds 43 reactions and 26 genes.

1. Aryl alcohol dehydrogenase (AALDH)
   NADH + Phenylacetaldehyde ⇌ NAD+ + Phenylethyl alcohol  (cytosol)

2. Phosphoadenylyl selenate reductase  thioredoxin (ADSELR)
   3'-Phosphoadenylylselenate + Reduced thioredoxin → 2 H+ + Adenosine 3',5'-bisphosphate + Selenite + Oxidized thioredoxin  (cytosol)
   Genes: k141_81_18

3. Phosphomethylpyrimidine synthase (AHMMPS2)
   5-amino-1-(5-phospho-D-ribosyl)imidazole + S-Adenosyl-L-methionine → 4-Amino-2-methyl-5-phosphomethylpyrimidine + Carbon monoxide + 5'-Deoxyadenosine + Formate + H+ + L-Methionine  (cytosol)
   Genes: k141_8_169

4. 4-amino-5-hydroxymethyl-2-methylpyrimidine 5-phosphotransferase (ATP) (AHMMPDPT)
   4-Amino-2-methyl-5-phosphomethylpyrimidine + ATP → 2-Methyl-4-amino-5-hydroxymethylpyrimidine diphosphate + ADP + H+  (cytosol)

5. Biomass reaction (Growth)
   0.000223 10-Formyltetrahydrofolate + 0.513689 L-Alanine + 0.000223 S-Adenosyl-L-methionine + 0.295792 L-Arginine + 0.241055 L-Asparagine + 0.241055 L-Aspartate + 54.1248 ATP + 0.005205 Calcium + 0.005205 Chloride + 0.000576 CoA + 0.0001 Co2+ + 0.133508 CTP + 0.000709 Copper + 0.09158 L-Cysteine + 0.026166 DATP + 0.027017 DCTP + 0.027017 DGTP + 0.026166 DTTP + 0.000223 FAD + 0.006715 Fe2+ + 0.007808 Iron (Fe3+) + 0.26316 L-Glutamine + 0.26316 L-Glutamate + 0.612638 Glycine + 0.215096 GTP + 48.6015 H2O + 0.094738 L-Histidine + 0.290529 L-Isoleucine + 0.195193 Potassium + 0.450531 L-Leucine + 0.343161 L-Lysine + 0.153686 L-Methionine + 0.008675 Magnesium + 0.000223 5,10-Methylenetetrahydrofolate + 0.000691 Manganese + 0.0001 Menaquinol 8 + 0.001831 NAD+ + 0.000447 NADP+ + 0.185265 L-Phenylalanine + 0.221055 L-Proline + 0.000223 Pyridoxal 5'-phosphate + 0.000223 Riboflavin C17H20N4O6 + 0.215792 L-Serine + 0.004338 Sulfate + 0.000223 5,6,7,8-Tetrahydrofolate + 0.000223 Thiamine diphosphate + 0.253687 L-Threonine + 0.056843 L-Tryptophan + 0.137896 L-Tyrosine + 0.1 Undecaprenyl-diphospho-N-acetylmuramoyl-(N-acetylglucosamine)-L-ala-D-glu-meso-2,6-diaminopimeloyl-D-ala-D-ala + 0.144104 UTP + 0.423162 L-Valine + 0.000341 Zinc → 53.95 ADP + 53.95 H+ + 53.9457 Phosphate + 0.773903 Diphosphate  (cytosol)

6. L-alanine dehydrogenase (ALAD_L2)
   2 H+ + NADH + Ammonia + Pyruvate → L-Alanine + H2O + NAD+  (cytosol)
   Genes: k141_81_137

7. AMP deaminase (AMPD2)
   AMP + H2O → IMP + Ammonia  (cytosol)
   Genes: k141_67_16

8. L-aspartate oxidase (deaminating; oxaloacetate) (ASPO5_2)
   L-Aspartate + H2O + O2 → Hydrogen peroxide + H+ + Ammonia + Oxaloacetate  (cytosol)
   Genes: k141_75_102

9. Carbamate kinase (CBMK4)
   ATP + CO2 + Ammonia → ADP + Carbamoyl phosphate + H+  (cytosol)
   Genes: k141_81_13

10. CTP synthase (NH3) (CTPS1_2)
   ATP + Ammonia + UTP → ADP + CTP + H+ + Phosphate  (cytosol)
   Genes: k141_75_42

11. Cysteine lyase (nadph) (CYSLY3)
   L-Cysteine + H+ + NADPH → L-Alanine + Hydrogen sulfide + NADP+  (cytosol)
   Genes: k141_16_48

12. Diaminohydroxyphosphoribosylaminopyrimidine deaminase (DHPPDA_2)
   2 5 Diamino 6 hydroxy 4 5 phosphoribosylamino pyrimidine + H2O → 5-Amino-6-(5'-phosphoribosylamino)uracil + Ammonia  (cytosol)
   Genes: k141_57_10

13. FGFT
   N2-Formyl-N1-(5-phospho-D-ribosyl)glycinamide + 2 H+ + 5,6,7,8-Tetrahydrofolate → N1-(5-Phospho-D-ribosyl)glycinamide + H2O + 5,10-Methenyltetrahydrofolate  (cytosol)
   Genes: k141_11_20

14. Aldose 1 epimerase (GALM)
   D-Galactose ⇌ Alpha D galactose  (cytosol)

15. Galactokinase (GALK2)
   Alpha D galactose + ATP → ADP + Alpha-D-Galactose 1-phosphate + H+  (cytosol)
   Genes: k141_54_23

16. Glutamine synthetase (GLNS_1)
   ATP + L-Glutamate + Ammonia → ADP + L-Glutamine + Phosphate  (cytosol)
   Genes: k141_43_104 or k141_54_100

17. Glutamyl tRNA synthetase (GLUTRS_2)
   ATP + L-Glutamate + TRNA (Glu) → AMP + L-Glutamyl-tRNA(Glu) + Diphosphate  (cytosol)
   Genes: k141_8_79

18. Carboxylic acid dissociation (H2CO3D2)
   H+ + Bicarbonate ⇌ Carbonic acid  (cytosol)
   Genes: none (spontaneous)

19. Histidinol dehydrogenase (HISTDa_1)
   L-Histidinol + NAD+ → 2 H+ + L-Histidinal + NADH  (cytosol)
   Genes: k141_85_114

20. Histidinal dehydrogenase (HISTDb_1)
   H2O + L-Histidinal + NAD+ → H+ + L-Histidine + NADH  (cytosol)
   Genes: k141_85_114

21. Hydroxymethylbilane synthase (HMBS_1)
   H2O + 4 Porphobilinogen → 4 H+ + Hydroxymethylbilane + 4 Ammonia  (cytosol)

22. 2C-methyl-D-erythritol 2,4 cyclodiphosphate dehydratase (FRDX) (MECDPDH3_syn)
   2-C-methyl-D-erythritol 2,4-cyclodiphosphate + 2 Reduced ferredoxin + H+ → 2 Oxidized ferredoxin + 1-hydroxy-2-methyl-2-(E)-butenyl 4-diphosphate + H2O  (cytosol)
   Genes: k141_23_66

23. Metb1 (rev) (METB2)
   O Acetyl L homoserine + L-Cysteine ⇌ Acetate + L-Cystathionine + H+  (cytosol)
   Genes: k141_83_14

24. NADH peroxidase (NADHPO), EC 1.11.1.1
   Hydrogen peroxide + H+ + NADH → 2 H2O + NAD+  (cytosol)
   Genes: k141_33_46 or k141_61_13

25. NADH oxidase (NOX), EC 1.6.3.1, 1.6.3.3
   H+ + NADH + O2 → Hydrogen peroxide + NAD+  (cytosol)
   Genes: k141_33_46 and k141_33_47

26. Ornithine cyclodeaminase (ORNCD_1)
   L Ornithine → H+ + Ammonia + L-Proline  (cytosol)
   Genes: k141_70_16

27. PDC
   2-(alpha-Hydroxyethyl)thiamine diphosphate ⇌ Acetaldehyde + Thiamine diphosphate  (cytosol)

28. Pyruvate acetaldehydetransferase (decarboxylating) (ACLSa_1)
   2 H+ + Pyruvate + Thiamine diphosphate → 2-(alpha-Hydroxyethyl)thiamine diphosphate + CO2  (cytosol)
   Genes: k141_85_47 and k141_8_60

29. 2-aceto-2-hydroxybutanoate synthase (ACHBS2)
   2-(alpha-Hydroxyethyl)thiamine diphosphate + 2-Oxobutanoate → (S)-2-Aceto-2-hydroxybutanoate + H+ + Thiamine diphosphate  (cytosol)
   Genes: k141_85_47 and k141_8_60

30. Acetolactate synthase (ACLSb_1)
   2-(alpha-Hydroxyethyl)thiamine diphosphate + Pyruvate → (S)-2-Acetolactate + H+ + Thiamine diphosphate  (cytosol)
   Genes: k141_85_47 and k141_8_60

31. L-threonine deaminase (THRD_L_1)
   L-Threonine → 2-Oxobutanoate + H+ + Ammonia  (cytosol)
   Genes: k141_34_78

32. Aromatic amino acid aminotransferase tyrosine (aratyr1)
   4-Methyl-2-oxopentanoate + L-Tyrosine ⇌ 3-(4-Hydroxyphenyl)pyruvate + L-Leucine  (cytosol)
   Genes: k141_39_43

33. Aromatic amino acid aminotransferase tyrosine (aratyr2)
   (S)-3-Methyl-2-oxopentanoate + L-Tyrosine ⇌ 3-(4-Hydroxyphenyl)pyruvate + L-Isoleucine  (cytosol)
   Genes: k141_39_43

34. Aromatic amino acid aminotransferase tyrosine (aratyr3)
   Phenylpyruvate + L-Tyrosine ⇌ 3-(4-Hydroxyphenyl)pyruvate + L-Phenylalanine  (cytosol)
   Genes: k141_39_43

35. Aromatic amino acid aminotransferase tyrosine (aratyr4)
   Indolepyruvate + L-Tyrosine ⇌ 3-(4-Hydroxyphenyl)pyruvate + L-Tryptophan  (cytosol)
   Genes: k141_39_43

36. Aromatic amino acid aminotransferase phenylalanine (araphe3)
   Indolepyruvate + L-Phenylalanine ⇌ Phenylpyruvate + L-Tryptophan  (cytosol)
   Genes: k141_39_43

37. Aromatic amino acid aminotransferase phenylalanine (araphe1)
   4-Methyl-2-oxopentanoate + L-Phenylalanine ⇌ L-Leucine + Phenylpyruvate  (cytosol)
   Genes: k141_39_43

38. Aromatic amino acid aminotransferase tryptophan (aratry1)
   4-Methyl-2-oxopentanoate + L-Tryptophan ⇌ Indolepyruvate + L-Leucine  (cytosol)
   Genes: k141_39_43

39. Aromatic amino acid aminotransferase tryptophan (aratry2)
   (S)-3-Methyl-2-oxopentanoate + L-Tryptophan ⇌ L-Isoleucine + Indolepyruvate  (cytosol)
   Genes: k141_39_43

40. Aromatic amino acid aminotransferase phenylalanine (araphe2)
   (S)-3-Methyl-2-oxopentanoate + L-Phenylalanine ⇌ L-Isoleucine + Phenylpyruvate  (cytosol)
   Genes: k141_39_43

41. L-phenylalanine oxidoreductase (decarboxylating) (PHEOR)
   O2 + L-Phenylalanine → CO2 + H2O + 2 Phenylacetamide  (cytosol)

42. Glycine oxidoreductase (NADH) (GOR1)
   Glyoxylate + 2 H+ + NADH + Ammonia → Glycine + H2O + NAD+  (cytosol)
   Genes: k141_81_137

43. Glycine oxidase (GOX)
   Glycine + H2O + O2 → Glyoxylate + Hydrogen peroxide + H+ + Ammonia  (cytosol)
   Genes: k141_81_39

Genes: k141_85_47, k141_8_60, k141_81_18, k141_8_169, k141_81_137, k141_67_16, k141_75_102, k141_81_13, k141_75_42, k141_16_48, k141_57_10, k141_11_20, k141_54_23, k141_43_104, k141_54_100, k141_8_79, k141_81_39, k141_85_114, k141_23_66, k141_83_14, k141_33_46, k141_61_13, k141_33_47, k141_70_16, k141_34_78, k141_39_43